One subsystem of Oleispira_sp_MAG_04_testmultiplegenomes (TheMEMOLab/SalmonMicrobialGenomeAtlas_SMGA), a genome-scale metabolic model of an organism or community that the file does not name: 3 reactions and 10 genes.

1. (S)-3-Hydroxybutanoyl-coa[c] 3-epimerase
   (S)-3-hydroxybutanoyl-CoA(4-) <=> (R)-3-hydroxybutanoyl-CoA(4-)  (cytosol)
   Genes: Oleispira_sp._MAG_04__testmultiplegenomes.RAST.CDS.3972

2. acyl-CoA dehydrogenase (butanoyl-CoA), EC 1.3.3.6, 1.3.8.1, 1.3.8.7
   Butanoyl-CoA + Flavin adenine dinucleotide oxidized <=> crotonoyl-CoA(4-) + Flavin adenine dinucleotide reduced  (cytosol)
   Genes: (Oleispira_sp._MAG_04__testmultiplegenomes.RAST.CDS.2356 or Oleispira_sp._MAG_04__testmultiplegenomes.RAST.CDS.2355 or Oleispira_sp._MAG_04__testmultiplegenomes.RAST.CDS.2834 or Oleispira_sp._MAG_04__testmultiplegenomes.RAST.CDS.2362 or Oleispira_sp._MAG_04__testmultiplegenomes.RAST.CDS.3766 or Oleispira_sp._MAG_04__testmultiplegenomes.RAST.CDS.3498 or Oleispira_sp._MAG_04__testmultiplegenomes.RAST.CDS.1734) or Oleispira_sp._MAG_04__testmultiplegenomes.RAST.CDS.238 or Oleispira_sp._MAG_04__testmultiplegenomes.RAST.CDS.394

3. glutaryl-CoA dehydrogenase
   Flavin adenine dinucleotide oxidized + glutaryl-CoA(5-) + proton => crotonoyl-CoA(4-) + Carbon dioxide + Flavin adenine dinucleotide reduced  (cytosol)
   Genes: Oleispira_sp._MAG_04__testmultiplegenomes.RAST.CDS.2356 or Oleispira_sp._MAG_04__testmultiplegenomes.RAST.CDS.2355 or Oleispira_sp._MAG_04__testmultiplegenomes.RAST.CDS.2362 or Oleispira_sp._MAG_04__testmultiplegenomes.RAST.CDS.2834 or Oleispira_sp._MAG_04__testmultiplegenomes.RAST.CDS.3766 or Oleispira_sp._MAG_04__testmultiplegenomes.RAST.CDS.3498 or Oleispira_sp._MAG_04__testmultiplegenomes.RAST.CDS.1734

Genes: Oleispira_sp._MAG_04__testmultiplegenomes.RAST.CDS.3972, Oleispira_sp._MAG_04__testmultiplegenomes.RAST.CDS.2356, Oleispira_sp._MAG_04__testmultiplegenomes.RAST.CDS.2355, Oleispira_sp._MAG_04__testmultiplegenomes.RAST.CDS.2834, Oleispira_sp._MAG_04__testmultiplegenomes.RAST.CDS.2362, Oleispira_sp._MAG_04__testmultiplegenomes.RAST.CDS.3766, Oleispira_sp._MAG_04__testmultiplegenomes.RAST.CDS.3498, Oleispira_sp._MAG_04__testmultiplegenomes.RAST.CDS.1734, Oleispira_sp._MAG_04__testmultiplegenomes.RAST.CDS.238, Oleispira_sp._MAG_04__testmultiplegenomes.RAST.CDS.394

Subsystem: Butanoate metabolism